Path2Models BMID000000142122: Glycine, serine and threonine metabolism
Organism: Desulfurococcus fermentans DSM 16532
13 reactions and 14 genes.
The model assigns no subsystems; reactions are grouped by the KEGG pathway of their KEGG reaction, so a group may be only a fragment of its pathway. Arrows are two-way because the pipeline did not curate directions.

reaction | equation | compartment | EC | gene rule | PMID
3-Phospho-D-glycerate:NAD+ 2-oxidoreductase | H(+) + NADH(2-) + 3-phospho-hydroxypyruvate <-> 3-phospho-D-glycerate + NAD(+) | intracellular | 1.1.1.95 | DESFE_RS04680 [Desfe_0945] | -
2-Phospho-D-glycerate 2,3-phosphomutase | 3-phospho-D-glycerate <-> 2-phospho-D-glycerate | intracellular | 5.4.2.1, 5.4.2.4 | DESFE_RS02100 [Desfe_0416] | -
dihydrolipoylprotein:NAD+ oxidoreductase | H(+) + NADH(2-) + lipoylprotein <-> dihydrolipoylprotein + NAD(+) | intracellular | 1.8.1.4 | lpdA [Desfe_0667] | -
S-aminomethyldihydrolipoylprotein:(6S)-tetrahydrofolate aminomethyltransferase (ammonia-forming) | NH4(+) + dihydrolipoylprotein + (6R)-5,10-methylenetetrahydrofolate <-> (6S)-5,6,7,8-tetrahydrofolate + S(8)-aminomethyldihydrolipoylprotein | intracellular | 2.1.2.10 | gcvT [Desfe_0670] or glyA [Desfe_0671] | -
glycine:lipoylprotein oxidoreductase (decarboxylating and acceptor-aminomethylating) | CO(2) + S(8)-aminomethyldihydrolipoylprotein <-> glycine + lipoylprotein | intracellular | 1.4.4.2 | gcvPB [Desfe_0668] or gcvPA [Desfe_0669] | -
sarcosine:oxygen oxidoreductase (demethylating) | H2O + sarcosine + dioxygen <-> hydrogen peroxide + glycine + formaldehyde | intracellular | 1.5.3.1 | DESFE_RS01430 [Desfe_0281] or DESFE_RS01445 [Desfe_0284] | -
sarcosine:electron-transfer flavoprotein oxidoreductase (demethylating) | H2O + Electron-transferring flavoprotein + sarcosine <-> a reduced electron-transfer flavoprotein + glycine + formaldehyde | intracellular | 1.5.8.3 | DESFE_RS01430 [Desfe_0281] or DESFE_RS01445 [Desfe_0284] | -
5,10-Methylenetetrahydrofolate:glycine hydroxymethyltransferase | (6R)-5,10-methylenetetrahydrofolate + H2O + glycine <-> L-serine + (6S)-5,6,7,8-tetrahydrofolate | intracellular | 2.1.2.1 | glyA [Desfe_0671] or gcvT [Desfe_0670] | -
O-phospho-L-serine phosphohydrolase | H2O + O-phospho-L-serine <-> L-serine + phosphate | intracellular | 3.1.3.2, 3.1.3.26, 3.1.3.3, 3.1.3.8 | DESFE_RS04945 [Desfe_0998] | -
L-serine hydro-lyase [adding 1-C-(indol-3-yl)glycerol 3-phosphate; L-tryptophan and glyceraldehyde-3-phosphate-forming] | H2O + D-glyceraldehyde 3-phosphate + L-tryptophan zwitterion <-> L-serine + (1S,2R)-1-C-(indol-3-yl)glycerol 3-phosphate(2-) | intracellular | 4.2.1.20 | DESFE_RS03800 [Desfe_0761] | -
L-Serine:glyoxylate aminotransferase | L-serine + glyoxylate <-> glycine + 3-hydroxypyruvate | intracellular | 2.6.1.45 | glyA [Desfe_0671] | -
Acetyl-CoA:glycine C-acetyltransferase | H(+) + CoA + L-2-amino-3-oxobutanoate <-> acetyl-CoA(4-) + glycine | intracellular | 2.3.1.29, 2.3.1.37 | DESFE_RS04895 [Desfe_0988] | -
O-phospho-L-homoserine phosphate-lyase (adding water;L-threonine-forming) | O-phosphonato-L-homoserine(2-) + H2O <-> L-threonine zwitterion + phosphate | intracellular | 4.2.3.1, 4.2.99.2 | DESFE_RS03570 [Desfe_0716] or DESFE_RS07060 [Desfe_1398] | -

Genes: DESFE_RS02100, DESFE_RS04680, DESFE_RS01430, DESFE_RS01445, DESFE_RS04945, glyA, gcvT, DESFE_RS03570, DESFE_RS07060, DESFE_RS04895, gcvPB, gcvPA, lpdA, DESFE_RS03800